# Cardiolipin Biosynthesis CL(i-13:0/i-21:0/i-20:0/i-12:0) (SMP0060101, PW061048)

Organism: Homo sapiens
Category: Disease

## Reactions and transport
1. NADH + Dihydroxyacetone phosphate + Hydrogen Ion => NAD + Glycerol 3-phosphate; enzyme: Glycerol-3-phosphate dehydrogenase [NAD(+)], cytoplasmic (GPD1)
2. Isotridecanoyl-CoA + Glycerol 3-phosphate => Coenzyme A + LPA(i-13:0/0:0); enzyme: Glycerol-3-phosphate acyltransferase 1, mitochondrial (GPAM)
3. LPA(i-13:0/0:0) + Isoheneicosanoyl-CoA => Coenzyme A + PA(i-13:0/i-21:0); enzyme: 1-acyl-sn-glycerol-3-phosphate acyltransferase epsilon (AGPAT5)
4. Cytidine triphosphate + PA(i-13:0/i-21:0) => CDP-DG(i-13:0/i-21:0) + Pyrophosphate; enzyme: Phosphatidate cytidylyltransferase 2 (CDS2); EC 2.7.7.41
5. CDP-DG(i-13:0/i-21:0) + Glycerol 3-phosphate => Cytidine monophosphate + PGP(i-13:0/i-21:0); enzyme: CDP-diacylglycerol--glycerol-3-phosphate 3-phosphatidyltransferase, mitochondrial (PGS1); EC 2.7.8.5
6. PGP(i-13:0/i-21:0) + Water => PG(i-13:0/i-21:0) + Phosphate; enzyme: Phosphatidylglycerophosphatase and protein-tyrosine phosphatase 1 (PTPMT1)
7. PG(i-13:0/i-21:0) + CDP-DG(i-20:0/i-12:0) => Cytidine monophosphate + CL(i-13:0/i-21:0/i-20:0/i-12:0); enzyme: Cardiolipin synthase (CRLS1)

## Linked pathways
Glycolysis via Dihydroxyacetone phosphate

## Proteins
Phosphatidate cytidylyltransferase 2 (CDS2, O95674); Cardiolipin synthase (CRLS1, Q9UJA2); CDP-diacylglycerol--glycerol-3-phosphate 3-phosphatidyltransferase, mitochondrial (PGS1, Q32NB8); Glycerol-3-phosphate acyltransferase 1, mitochondrial (GPAM, Q9HCL2); Glycerol-3-phosphate dehydrogenase [NAD(+)], cytoplasmic (GPD1, P21695); Phosphatidylglycerophosphatase and protein-tyrosine phosphatase 1 (PTPMT1, Q8WUK0); 1-acyl-sn-glycerol-3-phosphate acyltransferase epsilon (AGPAT5, Q9NUQ2)

## Metabolites
CDP-DG(i-13:0/i-21:0); CDP-DG(i-20:0/i-12:0); CL(i-13:0/i-21:0/i-20:0/i-12:0); Coenzyme A; Cytidine monophosphate; Cytidine triphosphate; Dihydroxyacetone phosphate; Glycerol 3-phosphate; Hydrogen Ion; Isoheneicosanoyl-CoA; Isotridecanoyl-CoA; LPA(i-13:0/0:0); NAD; NADH; PA(i-13:0/i-21:0); PG(i-13:0/i-21:0); PGP(i-13:0/i-21:0); Phosphate; Pyrophosphate; Water

## Description
Cardiolipin (CL) is an important component of the inner mitochondrial membrane where it constitutes about 20% of the total lipid composition. It is essential for the optimal function of numerous enzymes that are involved in mitochondrial energy metabolism. (Wikipedia) Cardiolipin biosynthesis occurs mainly in the mitochondria, but there also exists an alternative synthesis route for CDP-diacylglycerol that takes place in the endoplasmic reticulum. This second route may supplement this pathway. All membrane-localized enzymes are coloured dark green in the image. First, dihydroxyacetone phosphate (or glycerone phosphate) from glycolysis is used by the cytosolic enzyme glycerol-3-phosphate dehydrogenase [NAD(+)] to synthesize sn-glycerol 3-phosphate. Second, the mitochondrial outer membrane enzyme glycerol-3-phosphate acyltransferase esterifies an acyl-group to the sn-1 position of sn-glycerol 3-phosphate to form 1-acyl-sn-glycerol 3-phosphate (lysophosphatidic acid or LPA). Third, the enzyme 1-acyl-sn-glycerol-3-phosphate acyltransferase converts LPA into phosphatidic acid (PA or 1,2-diacyl-sn-glycerol 3-phosphate) by esterifying an acyl-group to the sn-2 position of the glycerol backbone. PA is then transferred to the inner mitochondrial membrane to continue cardiolipin synthesis. Fourth, magnesium-dependent phosphatidate cytidylyltransferase catalyzes the conversion of PA into CDP-diacylglycerol. Fifth, CDP-diacylglycerol--glycerol-3-phosphate 3-phosphatidyltransferase synthesizes phosphatidylglycerophosphate (PGP). Sixth, phosphatidylglycerophosphatase and protein-tyrosine phosphatase dephosphorylates PGP to form phosphatidylglycerol (PG). Last, cardiolipin synthase catalyzes the synthesis of cardiolipin by transferring a phosphatidyl group from a second CDP-diacylglycerol to PG. It requires a divalent metal cation cofactor. Newly synthesized cardiolipins undergo remodeling, a process carried out by the enzyme tafazzin. A mutated tafazzin gene disrupts this post-synthetic remodeling and causes Barth syndrome (BTHS), an X-linked human disease (PMID: 16973164). BTHS patients seem to lack acyl specificity and consequently, many potential cardiolipin species can exist (PMID: 16226238).

## References
PMID 16678169, PMID 21173190, PMID 22409430, PMID 18238778, PMID 16460752, PMID 24549054, PMID 7772607, PMID 14702039, PMID 17974005